One subsystem of FP (mendessoares/MMinte), a genome-scale metabolic model of an organism or community that the file does not name: 14 reactions and 10 genes.
The model file names no subsystems; reactions are grouped by the subsystem or pathway that their identifiers have in BiGG, VMH, KEGG or MetaCyc, so a group may be only a fragment of its pathway.

1. dihydroxy-acid dehydratase (2,3-dihydroxy-3-methylbutanoate), EC 4.2.1.9
   (R)-2,3-Dihydroxy-3-methylbutanoate -> 3-Methyl-2-oxobutanoate + H2O  (cytosol)
   Genes: FAEPRAA2165_00371

2. 2-isopropylmalate synthase, EC 2.3.3.13
   3-Methyl-2-oxobutanoate + Acetyl-CoA + H2O -> 3-Carboxy-3-hydroxy-4-methylpentanoate + Coenzyme A + H+  (cytosol)
   Genes: FAEPRAA2165_01131

3. 2-isopropylmalate hydratase, EC 4.2.1.33
   2-Isopropylmaleate + H2O <-> 3-Carboxy-3-hydroxy-4-methylpentanoate  (cytosol)
   Genes: FAEPRAA2165_01128 and FAEPRAA2165_01130

4. valine transaminase, EC 2.6.1.42, 2.6.1.6
   2-Oxoglutarate + val-L <-> 3-Methyl-2-oxobutanoate + glu-L  (cytosol)
   Genes: FAEPRAA2165_00183

5. isoleucine transaminase, EC 2.6.1.42
   2-Oxoglutarate + ile-L <-> (S)-3-Methyl-2-oxopentanoate + glu-L  (cytosol)
   Genes: FAEPRAA2165_00183

6. leucine transaminase, EC 2.6.1.42, 2.6.1.6, 2.6.1.67
   2-Oxoglutarate + leu-L <-> 4-Methyl-2-oxopentanoate + glu-L  (cytosol)
   Genes: FAEPRAA2165_00183

7. 3-isopropylmalate dehydrogenase (EC 1.1.1.85)
   3-Carboxy-2-hydroxy-4-methylpentanoate + Nicotinamide adenine dinucleotide <-> 3-Carboxy-4-methyl-2-oxopentanoate + H+ + Nicotinamide adenine dinucleotide - reduced  (cytosol)
   Genes: FAEPRAA2165_01127

8. 2-Oxo-4-methyl-3-carboxypentanoate decarboxylation, EC 1.1.1.85
   3-Carboxy-4-methyl-2-oxopentanoate + H+ -> 4-Methyl-2-oxopentanoate + CO2  (cytosol)

9. 3-isopropylmalate dehydratase, EC 4.2.1.33
   3-Carboxy-2-hydroxy-4-methylpentanoate <-> 2-Isopropylmaleate + H2O  (cytosol)
   Genes: FAEPRAA2165_01128 and FAEPRAA2165_01130

10. ketol-acid reductoisomerase (2,3-dihydroxy-3-methylbutanoate), EC 1.1.1.383, 1.1.1.86
   (R)-2,3-Dihydroxy-3-methylbutanoate + Nicotinamide adenine dinucleotide phosphate <-> (S)-2-Acetolactate + H+ + Nicotinamide adenine dinucleotide phosphate - reduced  (cytosol)
   Genes: FAEPRAA2165_00372

11. L-threonine deaminase, EC 4.3.1.19
   thr-L -> 2-Oxobutanoate + Ammonium  (cytosol)
   Genes: FAEPRAA2165_00377

12. 2-aceto-2-hydroxybutanoate synthase, EC 2.2.1.6
   2-Oxobutanoate [cytosol] + H+ [cytosol] + Pyruvate [[] -> (S)-2-Aceto-2-hydroxybutanoate [cytosol] + CO2 [cytosol]
   Genes: FAEPRAA2165_00373 and FAEPRAA2165_00374

13. ketol-acid reductoisomerase (2-Acetolactate), EC 1.1.1.86
   (S)-2-Aceto-2-hydroxybutanoate + H+ + Nicotinamide adenine dinucleotide phosphate - reduced <-> (R)-2,3-Dihydroxy-3-methylpentanoate + Nicotinamide adenine dinucleotide phosphate  (cytosol)
   Genes: FAEPRAA2165_00372

14. Dihydroxy-acid dehydratase (2,3-dihydroxy-3-methylpentanoate), EC 4.2.1.9
   (R)-2,3-Dihydroxy-3-methylpentanoate -> (S)-3-Methyl-2-oxopentanoate + H2O  (cytosol)
   Genes: FAEPRAA2165_00371

Genes: FAEPRAA2165_00373, FAEPRAA2165_00374, FAEPRAA2165_00371, FAEPRAA2165_00183, FAEPRAA2165_01127, FAEPRAA2165_01128, FAEPRAA2165_01130, FAEPRAA2165_01131, FAEPRAA2165_00372, FAEPRAA2165_00377

Subsystem: Valine, leucine, and isoleucine metabolism